bin95.mdl (vicru93/Community-scale-metabolic-modelling-in-AD): Pyruvate metabolism
Organism: an organism or community that the file does not name
3 reactions and 2 genes.
The model file names no subsystems; reactions are grouped by the subsystem or pathway that their identifiers have in BiGG, VMH, KEGG or MetaCyc, so a group may be only a fragment of its pathway.

1. ATP:pyruvate,water phosphotransferase, EC 2.7.9.2
   H2O + ATP + Pyruvate => Phosphate + AMP + Phosphoenolpyruvate + 3 H+  (cytosol)
   Genes: bin95.fa_assembly.RAST.CDS.86 and bin95.fa_assembly.RAST.CDS.86_mRNA

2. (R)-Lactate:NAD+ oxidoreductase, EC 1.1.1.28
   NADH + Pyruvate + H+ => NAD + D-Lactate  (cytosol)

3. (S)-Malate:(acceptor) oxidoreductase, EC 1.1.5.4
   L-Malate + FAD + H+ => Oxaloacetate + FADH2  (cytosol)

Genes: bin95.fa_assembly.RAST.CDS.86, bin95.fa_assembly.RAST.CDS.86_mRNA